Pathway: Alanine, aspartate and glutamate metabolism - Bartonella sp. CDC_skunk
KEGG pathway bars00250
Organism: Bartonella sp. CDC_skunk
The steps and any description are KEGG's general ones. This genome's genes are matched to them by orthology.
Only part of this genome's gene assignments is listed here.
Class: Metabolism > Amino acid metabolism

[Reactions]
- L-Glutamine => Ammonia + L-Glutamate. L-Glutamine + H2O <=> L-Glutamate + Ammonia (R00256, EC 3.5.1.2, 6.3.5.5). Catalysed by carbamoyl-phosphate synthase large subunit: Bcsk_010920; phosphoribosylformylglycinamidine synthase subunit PurQ / glutaminase: Bcsk_007750.
- L-Glutamine => Carbamoyl phosphate. 2 ATP + L-Glutamine + HCO3- + H2O <=> 2 ADP + Orthophosphate + L-Glutamate + Carbamoyl phosphate (R00575, EC 6.3.5.5). Catalysed by carbamoyl-phosphate synthase large subunit: Bcsk_010920.
